KBase model GCF_000195315.1: Benzoate degradation
Organism: Coriobacterium glomerans PW2
4 reactions and 1 gene.
The model file names no subsystems; reactions are grouped by the subsystem or pathway that their identifiers have in BiGG, VMH, KEGG or MetaCyc, so a group may be only a fragment of its pathway.

1. (S)-3-Hydroxybutanoyl-CoA:NADP+ oxidoreductase, EC 1.1.1.157
   NADP + (S)-3-Hydroxybutyryl-CoA <=> NADPH + H+ + Acetoacetyl-CoA  (cytosol)
   Genes: CORGL_RS03025

2. 3,4-dihydroxybenzoate carboxy-lyase (catechol-forming), EC 4.1.1.63
   H+ + Protocatechuate => CO2 + Catechol  (cytosol)

3. Succinyl-CoA:3-oxoadipate CoA-transferase, EC 2.8.3.6
   Succinate + 3-Oxoadipyl-CoA => 5 H+ + Succinyl-CoA + 3-Oxoadipate  (cytosol)

4. 3-oxoadipate:NADP+ oxidoreductase, EC 1.3.1.32
   NADP + 3-Oxoadipate => NADPH + H+ + Maleylacetate  (cytosol)